Nucleotide Salvage Pathway in Bacillus subtilis subsp. subtilis str. 168
Subsystem of ah1.chip5.200301_constrained (YahyaFarooqi/AntiGEM), a genome-scale metabolic model of Bacillus subtilis subsp. subtilis str. 168. It holds 30 reactions and 26 genes.
The model file names no subsystems; reactions are grouped by the subsystem or pathway that their identifiers have in BiGG, VMH, KEGG or MetaCyc, so a group may be only a fragment of its pathway.

reaction | equation | compartment | EC | gene rule | PMID
ADNK1: Adenosine kinase | Adenosine + ATP -> ADP + AMP + H+ | cytosol | 2.7.1.74, 2.7.1.20 | dck [BSU00140] | - Closed in the default model.
ADK1: Adenylate kinase | AMP + ATP -> 2 ADP | cytosol | 2.7.4.3 | adk [BSU01370] | -
CYTDK1: ATP:cytidine 5'-phosphotransferase | ATP + Cytidine -> ADP + CMP + H+ | cytosol | 2.7.1.48, 2.7.1.213 | udk [BSU27330] | -
CYTK1: Cytidylate kinase (CMP) | ATP + CMP -> ADP + CDP | cytosol | 2.7.4.25, 2.7.4.14 | cmk [BSU22890] | -
NDPK3: Nucleoside-diphosphate kinase (ATP:CDP) | ATP + CDP -> ADP + CTP | cytosol | 2.7.4.6 | ndk [BSU22730] | -
RNDR3: Ribonucleoside-diphosphate reductase (CDP) | CDP + Reduced thioredoxin -> DCDP + H2O + Oxidized thioredoxin | cytosol | 1.17.4.1 | nrdE [BSU17380] and nrdF [BSU17390] and nrdI [BSU17370] | -
NDPK7: Nucleoside-diphosphate kinase (ATP:dCDP) | ATP + DCDP -> ADP + DCTP | cytosol | 2.7.4.6 | ndk [BSU22730] | -
DGK1: Deoxyguanylate kinase (dGMP:ATP) | ATP + DGMP -> ADP + DGDP | cytosol | 2.7.4.13, 2.7.4.12, 2.7.4.8 | gmk [BSU15680] | -
NDPK5: Nucleoside-diphosphate kinase (ATP:dGDP) | ATP + DGDP -> ADP + DGTP | cytosol | 2.7.4.6 | ndk [BSU22730] | -
GK1: Guanylate kinase (GMP:ATP) | ATP + GMP -> ADP + GDP | cytosol | 2.7.4.8 | gmk [BSU15680] | -
DURIK1: Deoxyuridine kinase (ATP:Deoxyuridine) | ATP + Deoxyuridine -> ADP + DUMP + H+ | cytosol | 2.7.1.145, 2.7.1.21 | tdk [BSU37060] | - Closed in the default model.
TMDS: Thymidylate synthase | DUMP + 5,10-Methylenetetrahydrofolate -> 7,8-Dihydrofolate + DTMP | cytosol | 2.1.1.45 | thyA [BSU17680] or thyB [BSU21820] | -
DTMPK: DTMP kinase | ATP + DTMP -> ADP + DTDP | cytosol | 2.7.4.13, 2.7.4.12, 2.7.4.9 | tmk [BSU00280] | -
NDPK4: Nucleoside-diphosphate kinase (ATP:dTDP) | ATP + DTDP -> ADP + DTTP | cytosol | 2.7.4.6 | ndk [BSU22730] | -
NTD5: 5'-nucleotidase (dTMP) | DTMP + H2O -> Phosphate + Thymidine | cytosol | 3.1.3.35, 3.1.3.89, 3.1.3.5 | yfkN [BSU07840] | -
TMDPP: Thymidine phosphorylase | Phosphate + Thymidine -> 2-Deoxy-D-ribose 1-phosphate + Thymine | cytosol | 2.4.2.4, 2.4.2.2 | pdp [BSU39400] | -
PUNP4: Purine-nucleoside phosphorylase (Deoxyguanosine) | 2-Deoxy-D-ribose 1-phosphate + Guanine -> Deoxyguanosine + Phosphate | cytosol | 2.4.2.1, 2.4.2.4 | deoD [BSU19630] or pupG [BSU23490] | -
GUAPRT: Guanine phosphoribosyltransferase | GMP + Diphosphate -> Guanine + 5-Phospho-alpha-D-ribose 1-diphosphate | cytosol | 2.4.2.8, 2.4.2.7, 2.4.2.22 | hprT [BSU00680] | -
XPPT: Xanthine phosphoribosyltransferase | 5-Phospho-alpha-D-ribose 1-diphosphate + Xanthine -> Diphosphate + Xanthosine 5'-phosphate | cytosol | 2.4.2.8, 2.4.2.22 | xpt [BSU22070] | - Closed in the default model.
NDPK1: Nucleoside-diphosphate kinase (ATP:GDP) | ATP + GDP -> ADP + GTP | cytosol | 2.7.4.6 | ndk [BSU22730] | -
NDPK2: Nucleoside-diphosphate kinase (ATP:UDP) | ATP + UDP -> ADP + UTP | cytosol | 2.7.4.6 | ndk [BSU22730] | -
NNATr: Nicotinate-nucleotide adenylyltransferase | ATP + H+ + Nicotinate D-ribonucleotide -> Deamino-NAD+ + Diphosphate | cytosol | 2.7.7.18, 2.7.7.1 | nadD [BSU25640] | -
RNDR4: Ribonucleoside-diphosphate reductase (UDP) | Reduced thioredoxin + UDP -> DUDP + H2O + Oxidized thioredoxin | cytosol | 1.17.4.1 | nrdE [BSU17380] and nrdF [BSU17390] and nrdI [BSU17370] | -
URIK1: Uridine kinase  ATPUridine | ATP + Uridine -> ADP + H+ + UMP | cytosol | 2.7.1.48, 2.7.1.213 | udk [BSU27330] | - Closed in the default model.
UMPK: UMP kinase | ATP + UMP -> ADP + UDP | cytosol | 2.7.4.4, 2.7.4.22, 2.7.4.14 | cmk [BSU22890] or pyrH [BSU16510] | -
HXAND: Hypoxanthine dehydrogenase | H2O + Hypoxanthine + NAD+ -> H+ + NADH + Xanthine | cytosol | 1.17.1.4 | pucC [BSU32490] or pucE [BSU32470] or pucA [BSU32510] or pucD [BSU32480] or pucB [BSU32500] | - Closed in the default model.
PUNP1: Purine-nucleoside phosphorylase (Adenosine) | Adenosine + Phosphate -> Adenine + Alpha-D-Ribose 1-phosphate | cytosol | 2.4.2.1 | pupG [BSU23490] or deoD [BSU19630] | - Closed in the default model.
PUNP2: Purine-nucleoside phosphorylase (Deoxyadenosine) | Deoxyadenosine + Phosphate -> 2-Deoxy-D-ribose 1-phosphate + Adenine | cytosol | 2.4.2.1 | deoD [BSU19630] or pupG [BSU23490] | - Closed in the default model.
RNDR1: Ribonucleoside-diphosphate reductase (ADP) | ADP + Reduced thioredoxin -> DADP + H2O + Oxidized thioredoxin | cytosol | 1.17.4.1 | nrdE [BSU17380] and nrdF [BSU17390] and nrdI [BSU17370] | -
NDPK8: Nucleoside-diphosphate kinase (ATP:dADP) | ATP + DADP -> ADP + DATP | cytosol | 2.7.4.6 | ndk [BSU22730] | -